Hyphomicrobium-nitrativorans (paromita98/RECONSTRUCTION-OF-GENOME-SCALE-METABOLIC-MODEL): L-isoleucine biosynthesis V
Organism: Hyphomicrobium nitrativorans
7 reactions and 2 genes.

1. Acetate:CoA ligase (AMP-forming), EC 6.2.1.1
   ATP + CoA + Acetate -> H+ + AMP + PPi + Acetyl-CoA  (cytosol)
   Genes: NC_022997_1_256853_254916

2. ATP:acetate adenylyltransferase, EC 6.2.1.1
   ATP + Acetate -> PPi + Acetyl adenylate  (cytosol)
   Genes: NC_022997_1_256853_254916

3. acetyl adenylate:CoA acetyltransferase, EC 6.2.1.1
   CoA + Acetyl adenylate -> H+ + AMP + Acetyl-CoA  (cytosol)
   Genes: NC_022997_1_256853_254916

4. L-Leucine:2-oxoglutarate aminotransferase, EC 2.6.1.42
   2-Oxoglutarate + L-Leucine <-> L-Glutamate + 4MOP  (cytosol)
   Genes: NC_022997_1_3575948_3575118

5. L-Valine:2-oxoglutarate aminotransferase, EC 2.6.1.42
   2-Oxoglutarate + L-Valine <-> L-Glutamate + 3-Methyl-2-oxobutanoate  (cytosol)
   Genes: NC_022997_1_3575948_3575118

6. L-Isoleucine:2-oxoglutarate aminotransferase, EC 2.6.1.42
   2-Oxoglutarate + L-Isoleucine <-> L-Glutamate + 3MOP  (cytosol)
   Genes: NC_022997_1_3575948_3575118

7. 2-oxobutanoate:ferredoxin 2-oxidoreductase (CoA-propionylating), EC 1.2.7.1, 1.2.7.2
   CoA + 2-Oxobutyrate + 2 Oxidizedferredoxin -> CO2 + H+ + Propionyl-CoA + 2 Reducedferredoxin  (cytosol)